TCA cycle I (prokaryotic) in Lachnobacterium bovis NK4B19
Subsystem of Lachnobacterium_bovis_NK4B19_[LacbovNK4B19_FD]-draft (thh32/MiMiC2), a genome-scale metabolic model of Lachnobacterium bovis NK4B19. It holds 7 reactions and 1 gene.

- Citrate <=> Isocitrate in the cytosol. citrate hydroxymutase (EC 4.2.1.3, 4.2.1.4), encoded by scaffold00004_9378_11531.
- Isocitrate <=> H2O + cis-Aconitate in the cytosol. isocitrate hydro-lyase (cis-aconitate-forming) (EC 4.2.1.3, 4.2.1.4), encoded by scaffold00004_9378_11531.
- Citrate <=> H2O + cis-Aconitate in the cytosol. citrate hydro-lyase (cis-aconitate-forming) (EC 4.2.1.3, 4.2.1.4), encoded by scaffold00004_9378_11531.
- D-threo-Isocitric acid <=> H2O + cis-Aconitate in the cytosol. isocitrate hydro-lyase (cis-aconitate-forming) (EC 4.2.1.3, 4.2.1.4), encoded by scaffold00004_9378_11531.
- D-erythro-Isocitric acid <=> H2O + cis-Aconitate in the cytosol. isocitrate hydro-lyase (cis-aconitate-forming) (EC 4.2.1.3, 4.2.1.4), encoded by scaffold00004_9378_11531.
- Citrate <=> D-threo-Isocitric acid in the cytosol. citrate hydroxymutase (EC 4.2.1.3, 4.2.1.4), encoded by scaffold00004_9378_11531.
- Citrate <=> D-erythro-Isocitric acid in the cytosol. citrate hydroxymutase (EC 4.2.1.3, 4.2.1.4), encoded by scaffold00004_9378_11531.